Arginine Biosynthesis in Cytophaga hutchinsonii ATCC 33406
Subsystem of Cytophaga_hutchinsonii_ATCC_33406_SEED_model (yw595/SEED), a genome-scale metabolic model of Cytophaga hutchinsonii ATCC 33406. It holds 7 reactions and 7 genes.

1. N2-Acetyl-L-ornithine:2-oxoglutarate aminotransferase, EC 2.6.1.11
   2-Oxoglutarate + N-Acetylornithine <=> L-Glutamate + 2-Acetamido-5-oxopentanoate  (cytosol)
   Genes: peg.2949

2. N2-Acetyl-L-ornithine amidohydrolase, EC 3.5.1.16
   H2O + N-Acetylornithine <=> Acetate + Ornithine  (cytosol)
   Genes: peg.2953

3. Carbamoyl-phosphate:L-ornithine carbamoyltransferase, EC 2.1.3.3
   Ornithine + Carbamoylphosphate => Phosphate + 2 H+ + Citrulline  (cytosol)
   Genes: peg.2951

4. L-Citrulline:L-aspartate ligase (AMP-forming), EC 6.3.4.5
   ATP + L-Aspartate + Citrulline <=> PPi + AMP + L-Argininosuccinate  (cytosol)
   Genes: peg.2946

5. N-(L-Argininosuccinate) arginie-lyase, EC 4.3.2.1
   L-Argininosuccinate <=> L-Arginine + Fumarate  (cytosol)
   Genes: peg.2954

6. ATP:N-acetyl-L-glutamate 5-phosphotransferase, EC 2.7.2.8
   ATP + H+ + N-Acetyl-L-glutamate <=> ADP + n-acetylglutamyl-phosphate  (cytosol)
   Genes: peg.2952

7. N-Acetyl-L-glutamate-5-semialdehyde:NADP+ 5-oxidoreductase, EC 1.2.1.38
   NADPH + n-acetylglutamyl-phosphate => NADP + Phosphate + 2-Acetamido-5-oxopentanoate  (cytosol)
   Genes: peg.2947